Path2Models BMID000000141987: Starch and sucrose metabolism
Organism: Acinetobacter calcoaceticus (strain PHEA-2)
7 reactions and 11 genes.
The model assigns no subsystems; reactions are grouped by the KEGG pathway of their KEGG reaction, so a group may be only a fragment of its pathway. Arrows are two-way because the pipeline did not curate directions.

1. alpha-D-Glucose 6-phosphate ketol-isomerase (MNXR35757_i), EC 5.3.1.9
   beta-D-fructofuranose 6-phosphate(2-) <=> alpha-D-glucose 6-phosphate(2-)  (intracellular)
   Genes: pgi or MetaCyc_GH86_3040_MONOMER

2. alpha-D-Glucose 1-phosphate 1,6-phosphomutase (MNXR34277_i), EC 5.4.2.10, 5.4.2.2, 5.4.2.5, 5.4.2.6, 5.4.2.8
   alpha-D-glucose 6-phosphate(2-) <=> alpha-D-glucose 1-phosphate(2-)  (intracellular)
   Genes: algC

3. UTP:alpha-D-glucose-1-phosphate uridylyltransferase (MNXR37123_i), EC 2.7.7.9
   H(+) + diphosphate(3-) + UDP-D-glucose(2-) <=> H(+) + UTP (3-) + alpha-D-glucose 1-phosphate(2-)  (intracellular)
   Genes: galU or MetaCyc_GH86_3038_MONOMER

4. UDPglucose:D-glucose-6-phosphate 1-alpha-D-glucosyltransferase (MNXR59394_i), EC 2.4.1.15
   H(+) + UDP + alpha,alpha-trehalose 6-phosphate(2-) <=> alpha-D-glucose 6-phosphate(2-) + UDP-D-glucose(2-)  (intracellular)
   Genes: otsA or MetaCyc_GH86_73_MONOMER

5. UDP-glucose:NAD+ 6-oxidoreductase (MNXR24865_i), EC 1.1.1.22
   H2O + UDP-D-glucose(2-) + 2 NAD(+) <=> 3 H(+) + 2 NADH(2-) + UDP-alpha-D-glucuronate(3-)  (intracellular)
   Genes: udg or MetaCyc_GH86_3025_MONOMER or MetaCyc_GH86_3039_MONOMER

6. Trehalose-6-phosphate phosphohydrolase (MNXR5121_i), EC 3.1.3.12
   H2O + alpha,alpha-trehalose 6-phosphate(2-) <=> alpha,alpha-trehalose + phosphate  (intracellular)
   Genes: otsB or MetaCyc_GH86_73_MONOMER

7. beta-D-Glucose 1-phosphate 1,6-phosphomutase (MNXR6562_i), EC 5.4.2.6
   beta-D-glucose 1-phosphate(2-) <=> beta-D-glucose 6-phosphate(2-)  (intracellular)

Genes: pgi, MetaCyc_GH86_3040_MONOMER, algC, galU, MetaCyc_GH86_3038_MONOMER, udg, MetaCyc_GH86_3025_MONOMER, MetaCyc_GH86_3039_MONOMER, otsA, MetaCyc_GH86_73_MONOMER, otsB